One subsystem of Path2Models BMID000000141829, a genome-scale metabolic model of Proteus mirabilis (strain HI4320): 1 reaction and 5 genes.
The model assigns no subsystems; reactions are grouped by the KEGG pathway of their KEGG reaction, so a group may be only a fragment of its pathway. Arrows are two-way because the pipeline did not curate directions.

- H(+) + malonyl-CoA(5-) + ADP + phosphate ⇌ acetyl-CoA(4-) + ATP + bicarbonate in the intracellular. Acetyl-CoA:carbon-dioxide ligase (ADP-forming) (EC 6.4.1.2), encoded by accD [PMI1787] or accA [PMI2269] or accC [PMI3627] or accB [PMI3628] or PMI_RS17705 [PMI3559]. KEGG R00742.

Genes: accD, accA, accC, accB, PMI_RS17705

Subsystem: Aflatoxin biosynthesis